# alpha-Linolenic acid metabolism - Staphylococcus aureus M1 (MRSA)
KEGG pathway saum00592
Organism: Staphylococcus aureus M1 (MRSA) (Prokaryotes > Bacteria > Bacilli > Staphylococcus)
Genes are placed on KEGG's reference pathway by orthology. The organism may not use every step.
Class: Metabolism > Lipid metabolism

Reactions
* 3-Oxo-OPC8-CoA => OPC6-CoA. OPC6-CoA + Acetyl-CoA <=> CoA + 3-Oxo-OPC8-CoA (R07891, EC 2.3.1.16). Catalysed by acetyl-CoA acyltransferase: BN843_2290.
* 3-Oxo-OPC6-CoA => OPC4-CoA. OPC4-CoA + Acetyl-CoA <=> CoA + 3-Oxo-OPC6-CoA (R07895, EC 2.3.1.16). Catalysed by acetyl-CoA acyltransferase: BN843_2290.
* 3-Oxo-OPC4-CoA => (+)-7-Isojasmonic acid CoA. (+)-7-Isojasmonic acid CoA + Acetyl-CoA <=> CoA + 3-Oxo-OPC4-CoA (R07899, EC 2.3.1.16). Catalysed by acetyl-CoA acyltransferase: BN843_2290.
